AGORA2 Helicobacter pylori GAM103Bi: Vitamin B6 metabolism
Organism: Helicobacter pylori GAM103Bi
12 reactions and 13 genes.
Reactions are grouped by the subsystem they have in other AGORA2 strains.

1. Erythrose 4-phosphate dehydrogenase (E4PD), EC 1.2.1.72
   D-Erythrose 4-phosphate + H2O + NAD+ <=> 4-Phospho-D-erythronate + 2 H+ + NADH  (cytoplasm)
   Genes: 1159021.3.454.peg or 1159021.3.497.peg

2. Erythronate 4-phosphate (4per) dehydrogenase (PERD), EC 1.1.1.290
   4-Phospho-D-erythronate + NAD+ <=> H+ + NADH + 2-Oxo-3-hydroxy-4-phosphobutanoate  (cytoplasm)
   Genes: 1159021.3.434_4.peg or 1159021.3.693_4.peg

3. O-Phospho-4-hydroxy-L-threonine:2-oxoglutarate aminotransferase (OHPBAT), EC 2.6.1.52
   L-glutamate + 2-Oxo-3-hydroxy-4-phosphobutanoate <=> 2-Oxoglutarate + O-Phospho-4-hydroxy-L-threonine  (cytoplasm)
   Genes: 1159021.3.141.peg

4. 4-Hydroxy-L-threonine synthase (4HTHRS), EC 4.2.3.1
   H2O + O-Phospho-4-hydroxy-L-threonine => 4-Hydroxy-L-threonine + phosphate  (cytoplasm)
   Genes: HMPREF1393_RS09610 or WP_001926873.1

5. NAD-dependent threonine 4-phosphate dehydrogenase (PHTHRDH), EC 1.1.1.262
   NAD+ + O-Phospho-4-hydroxy-L-threonine <=> 2-Amino-3-oxo-4-phosphonooxybutyrate + H+ + NADH  (cytoplasm)
   Genes: 1159021.3.581_6.peg

6. 4-hydroxythreonine-4-phosphate dehydrogenase (AMOPBHL), EC 1.1.1.262
   2-Amino-3-oxo-4-phosphonooxybutyrate + H+ => 3-Amino-2-oxopropyl phosphate + CO2  (cytoplasm)
   Genes: WP_001926760.1 or HMPREF1393_RS09050

7. pyridoxine 5-phosphate synthase (PDX5PSYN), EC 2.6.99.2
   3-Amino-2-oxopropyl phosphate + 1-deoxy-D-xylulose 5-phosphate => 2 H2O + H+ + Pyridoxine 5-phosphate + phosphate  (cytoplasm)
   Genes: 1159021.3.580.peg

8. 4-(phosphonooxy)threonine:NAD oxidoreductase (POTOR)
   NAD+ + O-Phospho-4-hydroxy-L-threonine <=> 3-Amino-2-oxopropyl phosphate + CO2 + NADH  (cytoplasm)
   Genes: HMPREF1393_RS09050 or WP_001926760.1

9. Pyridoxamine Kinase (PYDAMK), EC 2.7.1.35
   ATP + Pyridoxamine => ADP + H+ + Pyridoxamine 5-phosphate  (cytoplasm)
   Genes: WP_000261675.1 or HMPREF1393_RS02910

10. Pyridoxine Kinase (PYDXNK), EC 2.7.1.35
   ATP + Pyridoxine => ADP + H+ + Pyridoxine 5-phosphate  (cytoplasm)
   Genes: HMPREF1393_RS02910 or WP_000261675.1

11. Pyridoxine:Oxygen Oxidoreductase (Deaminating) irreversible (r0389i)
   O2 + Pyridoxine => Hydrogen peroxide + Pyridoxal  (cytoplasm)

12. Pyridoxal Kinase (PYDXK), EC 2.7.1.35
   ATP + Pyridoxal => ADP + H+ + Pyridoxal 5-phosphate  (cytoplasm)
   Genes: WP_000261675.1 or HMPREF1393_RS02910

Genes: HMPREF1393_RS09610, WP_001926873.1, WP_001926760.1, HMPREF1393_RS09050, 1159021.3.454.peg, 1159021.3.497.peg, 1159021.3.141.peg, 1159021.3.580.peg, 1159021.3.434_4.peg, 1159021.3.693_4.peg, 1159021.3.581_6.peg, WP_000261675.1, HMPREF1393_RS02910